GCA_000742135.1 (dienerlab/2026_strain_course): PEPTIDOGLYCANSYN-PWY2
Organism: an organism or community that the file does not name
14 reactions and 13 genes.

reaction | equation | compartment | EC | gene rule | PMID
rxn00193_c0: glutamate racemase | L-Glutamate ⇌ D-Glutamate | cytosol | 5.1.1.3 | KN046818_1_3131 or KN046818_1_3339 or KN046818_1_4748 | -
rxn02008_c0: UDP-N-acetylmuramoyl-L-alanine:D-glutamate ligase(ADP-forming) | ATP + D-Glutamate + UDP-N-acetylmuramoyl-L-alanine → Phosphate + H+ + ADP + UDP-N-acetylmuramoyl-L-alanyl-D-glutamate | cytosol | 6.3.2.9 | KN046818_1_549 | -
rxn02011_c0: UDP-N-acetylmuramoyl-L-alanyl-D-glutamate:(L)-meso-2,6-diaminoheptanedioate gamma-ligase (ADP-forming) | ATP + meso-2,6-Diaminopimelate + UDP-N-acetylmuramoyl-L-alanyl-D-glutamate → Phosphate + H+ + ADP + UDP-N-acetylmuramoyl-L-alanyl-D-gamma-glutamyl-meso-2-6-diaminopimelate | cytosol | 6.3.2.13 | KN046818_1_546 | -
rxn03164_c0: UDP-N-acetylmuramoyl-L-alanyl-D-glutamyl-meso-2,6-diaminoheptanedioate:D-alanyl-D-alanine ligase(ADP-forming) | ATP + Ala-Ala + UDP-N-acetylmuramoyl-L-alanyl-D-gamma-glutamyl-meso-2-6-diaminopimelate → Phosphate + H+ + ADP + UDP-N-acetylmuramoyl-L-alanyl-D-glutamyl-6-carboxy-L-lysyl-D-alanyl- D-alanine | cytosol | 6.3.2.10 | KN046818_1_547 | -
rxn03904_c0: UDP-N-acetylmuramoyl-L-alanyl-gamma-D-glutamyl-meso-2,6-diaminopimeloyl-D-alanyl-D-alanine:undecaprenyl-phosphate phospho-N-acetylmuramoyl-pentapeptide-transferase | Undecaprenylphosphate + UDP-N-acetylmuramoyl-L-alanyl-D-glutamyl-6-carboxy-L-lysyl-D-alanyl- D-alanine ⇌ UMP + Undecaprenyl-diphospho-N-acetylmuramoyl-L-alanyl-D-glutamyl-meso-2-6-diaminopimeloyl-D-alanyl-D-alanine | cytosol | 2.7.8.13 | KN046818_1_548 | -
rxn03903_c0: UDPMurAc(oyl-L-Ala-D-gamma-Glu-L-Lys-D-Ala-D-Ala):undecaprenyl-phosphate phospho-N-acetylmuramoyl-pentapeptide-transferase | Undecaprenylphosphate + UDPMurAc(oyl-L-Ala-D-gamma-Glu-L-Lys-D-Ala-D-Ala) ⇌ UMP + MurAc(oyl-L-Ala-D-gamma-Glu-L-Lys-D-Ala-D-Ala)-diphospho- undecaprenol | cytosol | 2.7.8.13 | KN046818_1_548 | -
rxn03933_c0: UDP-N-acetyl-D-glucosamine:N-acetyl-alpha-D-muramyl(oyl-L-Ala-gamma-D-Glu-L-Lys-D-Ala-D-Ala)-diphosphoundecaprenol 4-beta-N-acetylglucosaminlytransferase | UDP-N-acetylglucosamine + MurAc(oyl-L-Ala-D-gamma-Glu-L-Lys-D-Ala-D-Ala)-diphospho- undecaprenol ⇌ UDP + Undecaprenyl-diphospho-N-acetylmuramoyl-(N-acetylglucosamine)-L-alanyl-gamma-D-glutamyl-L-lysyl-D-alanyl-D-alanine | cytosol | 2.4.1.227 | KN046818_1_551 | -
rxn03408_c0: UDP-N-acetyl-D-glucosamine:undecaprenyl-diphospho-N-acetylmuramoyl-L-alanyl-gamma-D-glutamyl-meso-2,6-diaminopimeloyl-D-alanyl-D-alanine 4-beta-N-acetylglucosaminlytransferase | UDP-N-acetylglucosamine + Undecaprenyl-diphospho-N-acetylmuramoyl-L-alanyl-D-glutamyl-meso-2-6-diaminopimeloyl-D-alanyl-D-alanine ⇌ UDP + Undecaprenyl-diphospho-N-acetylmuramoyl--N-acetylglucosamine-L-ala-D-glu-meso-2-6-diaminopimeloyl-D-ala-D-ala | cytosol | 2.4.1.227 | KN046818_1_551 | -
rxn00461_c0: Phosphoenolpyruvate:UDP-N-acetyl-D-glucosamine 1-carboxyvinyl-transferase | Phosphoenolpyruvate + UDP-N-acetylglucosamine → Phosphate + UDP-N-acetylglucosamine enolpyruvate | cytosol | 2.5.1.7 | KN046818_1_2959 | -
rxn02284_c0: UDP-N-acetylmuramate:NADP+ oxidoreductase | H+ + NADH + UDP-N-acetylglucosamine enolpyruvate → NAD + UDP-MurNAc | cytosol | 1.3.1.98 | KN046818_1_4861 | -
rxn02286_c0: UDP-N-acetylmuramate:L-alanine ligase (ADP-forming) | ATP + L-Alanine + UDP-MurNAc → Phosphate + H+ + ADP + UDP-N-acetylmuramoyl-L-alanine | cytosol | 6.3.2.8 | KN046818_1_552 | -
rxn02285_c0: UDP-N-acetylmuramate:NADP+ oxidoreductase | H+ + NADPH + UDP-N-acetylglucosamine enolpyruvate → NADP + UDP-MurNAc | cytosol | 1.3.1.98 | KN046818_1_4861 | -
rxn00851_c0: D-AlanineD-Alanine ligase (ADP-forming) | ATP + 2 D-Alanine → Phosphate + H+ + ADP + Ala-Ala | cytosol | 6.3.2.4 | KN046818_1_553 or KN046818_1_797 | -
rxn03140_c0: UDP-N-acetylmuramoyl-L-alanyl-D-glutamyl-L-lysine:alanyl-D-alanine ligase (ADP-forming) | ATP + Ala-Ala + UDP-N-acetylmuramoyl-L-alanyl-D-glutamyl-L-lysine → Phosphate + H+ + ADP + UDP-N-acetylmuramoyl-L-alanyl-D-glutamyl-L-lysyl-D-alanyl-D-alanine | cytosol | 6.3.2.10 | KN046818_1_547 | -

Genes: KN046818_1_3131, KN046818_1_3339, KN046818_1_4748, KN046818_1_2959, KN046818_1_553, KN046818_1_797, KN046818_1_549, KN046818_1_546, KN046818_1_4861, KN046818_1_552, KN046818_1_547, KN046818_1_551, KN046818_1_548